EMBL GEMs Marmoricola scoriae DSM 22127: Lysine metabolism
Organism: Marmoricola scoriae DSM 22127
6 reactions and 5 genes.
The model file names no subsystems; reactions are grouped by the subsystem or pathway that their identifiers have in BiGG, VMH, KEGG or MetaCyc, so a group may be only a fragment of its pathway.

reaction | equation | compartment | EC | gene rule | PMID
LYSMO: Lysine oxygenase | L-Lysine + O2 => CO2 + H+ + H2O + 5-Aminopentanamide | cytosol | 1.13.12.2 | WP_091728118.1 | -
APENTAMAH | H2O + 5-Aminopentanamide => 5-Aminopentanoate + Ammonia | cytosol | 3.5.1.30 | WP_091730476.1 | -
APTNAT: 5-aminopentanoate:2-oxoglutarate aminotransferase | 2-Oxoglutarate + 5-Aminopentanoate <=> L-Glutamate + 5-Oxopentanoate | cytosol | 2.6.1.48 | - | -
OXPTNDH: Glutarate-semialdehyde:NAD+ oxidoreductase | H2O + NAD+ + 5-Oxopentanoate => 2 H+ + NADH + Glutarate | cytosol | 1.2.1.20 | WP_091729679.1 or WP_091731833.1 or WP_091733169.1 | -
GLCOAS: Glutaryl-CoA synthetase | ATP + CoA + Glutarate => ADP + Phosphate + Glutaryl-CoA | cytosol | 6.2.1.6 | - | -
GLUTCOADHc: Glutaryl-CoA dehydrogenase (citosol) | FAD + H+ + Glutaryl-CoA => Crotonoyl-CoA + CO2 + FADH2 | cytosol | 1.3.99.7 | - | -

Genes: WP_091730476.1, WP_091728118.1, WP_091729679.1, WP_091731833.1, WP_091733169.1